Aminobenzoate degradation - Enterococcus faecalis 7L76
KEGG pathway ene00627
Organism: Enterococcus faecalis 7L76 (Prokaryotes > Bacteria > Bacilli > Enterococcus)
The steps and any description are KEGG's general ones. This genome's genes are matched to them by orthology.
Class: Metabolism > Xenobiotics biodegradation and metabolism

Reactions
Benzoyl phosphate => Benzoate. Benzoyl phosphate + H2O <=> Benzoate + Orthophosphate (R01421, EC 3.6.1.7). Catalysed by acylphosphatase: ENT_16150.
Benzamide => Benzoate. Benzamide + H2O <=> Benzoate + Ammonia (R05590, EC 3.5.1.4). Catalysed by amidase: ENT_23670, ENT_27280.
